AGORA2 Christensenellaceae nov ERR1022455: Histidine metabolism
Organism: Christensenellaceae nov ERR1022455
11 reactions and 11 genes.

reaction | equation | compartment | EC | gene rule | PMID
ATP phosphoribosyltransferase | ATP + 5-Phospho-alpha-D-ribose 1-diphosphate → Diphosphate + 1-(5-Phosphoribosyl)-ATP | cytosol | 2.4.2.17 | ERR1022455.contigs.RAST.CDS.366 or (unknown gene and ERR1022455.contigs.RAST.CDS.367) | -
phosphoribosyl-ATP pyrophosphatase | H2O + 1-(5-Phosphoribosyl)-ATP → H+ + Diphosphate + 1-(5-Phosphoribosyl)-AMP | cytosol | 3.6.1.31 | ERR1022455.contigs.RAST.CDS.361 and ERR1022455.contigs.RAST.CDS.361 | -
phosphoribosyl-AMP cyclohydrolase | H2O + 1-(5-Phosphoribosyl)-AMP → 1-(5-Phosphoribosyl)-5-[(5-phosphoribosylamino)methylideneamino]imidazole-4-carboxamide | cytosol | 3.5.4.19 | ERR1022455.contigs.RAST.CDS.361 and ERR1022455.contigs.RAST.CDS.361 | -
1-(5-phosphoribosyl)-5-[(5-phosphoribosylamino)methylideneamino)imidazole-4-carboxamide isomerase | 1-(5-Phosphoribosyl)-5-[(5-phosphoribosylamino)methylideneamino]imidazole-4-carboxamide ⇌ 5-[(5-phospho-1-deoxyribulos-1-ylamino)methylideneamino]-1-(5-phosphoribosyl)imidazole-4-carboxamide | cytosol | 5.3.1.16 | ERR1022455.contigs.RAST.CDS.363 | -
Imidazole-glycerol-3-phosphate synthase | L-glutamine + 5-[(5-phospho-1-deoxyribulos-1-ylamino)methylideneamino]-1-(5-phosphoribosyl)imidazole-4-carboxamide → 5-Amino-1-(5-Phospho-D-ribosyl)imidazole-4-carboxamide + D-erythro-1-(Imidazol-4-yl)glycerol 3-phosphate + L-glutamate + H+ | cytosol | 2.4.2.- | ERR1022455.contigs.RAST.CDS.1261 and ERR1022455.contigs.RAST.CDS.1262 | -
imidazoleglycerol-phosphate dehydratase | D-erythro-1-(Imidazol-4-yl)glycerol 3-phosphate → H2O + 3-(Imidazol-4-yl)-2-oxopropyl phosphate | cytosol | 4.2.1.19 | ERR1022455.contigs.RAST.CDS.364 | -
Histidinol-phosphate aminotransferase (EC 2.6.1.9) | 2-Oxoglutarate + L-Histidinol phosphate ⇌ L-glutamate + 3-(Imidazol-4-yl)-2-oxopropyl phosphate | cytosol | 2.6.1.9 | unknown gene and ERR1022455.contigs.RAST.CDS.2446 | -
histidinol-phosphatase | H2O + L-Histidinol phosphate → L-Histidinol + phosphate | cytosol | 3.1.3.15 | ERR1022455.contigs.RAST.CDS.2145 | -
L-histidinol:NAD+ oxidoreductase | L-Histidinol + NAD+ ⇌ H+ + L-Histidinal + NADH | cytosol | - | ERR1022455.contigs.RAST.CDS.365 | -
L-histidinal:NAD+ oxidoreductase | H2O + L-Histidinal + NAD+ → 2 H+ + L-histidine + NADH | cytosol | - | ERR1022455.contigs.RAST.CDS.365 | -
Imidazole Acetaldeyde Dehydrogenase | H2O + imidazole-4-acetaldehyde + NAD+ → 2 H+ + imidazol-4-ylacetate + NADH | cytosol | 1.2.1.3 | ERR1022455.contigs.RAST.CDS.302 | -